One subsystem of AGORA2 Streptococcus mutans TCI 92, a genome-scale metabolic model of Streptococcus mutans TCI 92, version 2.01: 6 reactions and 6 genes.

1. ATP:1D-Myo-Inositol-1, 3, 4, 6-Tetrakisphosphate 5-Phosphotransferase, EC 2.7.1.140
   ATP + myo-inositol 1,3,4,6-tetrakisphosphate(8-) -> ADP + proton + myo-inositol 1,3,4,5,6-pentakisphosphate(10-)  (cytosol)
   Genes: K5K_RS0100535 or lacC or K5K_RS0106735

2. myo-Inositol-hexakisphosphate 6-phosphohydrolase
   Water + myo-inositol hexakisphosphate(12-) <-> myo-inositol 1,3,4,5,6-pentakisphosphate(10-) + hydrogenphosphate  (cytosol)
   Genes: K5K_RS0105770

3. Myo-Inositol 1-Phosphatase, EC 3.1.3.25
   Water + 1D-myo-inositol 1-phosphate(2-) -> myo-inositol + hydrogenphosphate  (cytosol)
   Genes: K5K_RS0105160

4. Myo-Inositol 3-Phosphatase, EC 3.1.3.25
   Water + 1D-myo-inositol 3-phosphate(2-) -> myo-inositol + hydrogenphosphate  (cytosol)
   Genes: K5K_RS0105160

5. Myo-Inositol 4-Phosphatase, EC 3.1.3.25
   Water + 1D-myo-inositol 4-phosphate(2-) -> myo-inositol + hydrogenphosphate  (cytosol)
   Genes: K5K_RS0105160

6. ATP:1-phosphatidyl-1D-myo-inositol-4-phosphate 5-phosphotransferase
   ATP + 1-phosphatidyl-1D-myo-inositol 4-phosphate(3-) <-> ADP + proton + phosphatidylinositol 4,5-bisphosphate  (cytosol)
   Genes: WP_002261939.1

Subsystem: Inositol phosphate metabolism